AGORA2 Enterobacter timonensis DSM 101775: Lysine metabolism
Organism: Enterobacter timonensis DSM 101775
11 reactions and 10 genes.

- L-Aspartate 4-semialdehyde + Pyruvate → 2,3-Dihydrodipicolinate + 2 H2O + H+ in the cytosol. dihydrodipicolinate synthase (EC 4.3.3.7), encoded by BN3796_RS19145.
- 2,3-Dihydrodipicolinate + H+ + NADPH → NADP+ + 2,3,4,5-Tetrahydrodipicolinate in the cytosol. dihydrodipicolinate reductase (NADPH) (EC 1.3.1.26), encoded by BN3796_RS08540.
- NAD+ + 2,3,4,5-Tetrahydrodipicolinate ⇌ 2,3-Dihydrodipicolinate + H+ + NADH in the cytosol. 2,3,4,5-Tetrahydrodipicolinate:NAD+ oxidoreductase, encoded by BN3796_RS08540.
- H2O + Succinyl-CoA + 2,3,4,5-Tetrahydrodipicolinate → CoA + N-Succinyl-2-L-amino-6-oxoheptanedioate in the cytosol. tetrahydrodipicolinate succinylase (EC 2.3.1.117), encoded by BN3796_RS09170.
- 2-Oxoglutarate + N-Succinyl-LL-2,6-diaminoheptanedioate ⇌ L-glutamate + N-Succinyl-2-L-amino-6-oxoheptanedioate in the cytosol. succinyldiaminopimelate transaminase (EC 2.6.1.17), encoded by BN3796_RS03005.
- L-2-Amino-6-oxopimelate → H2O + H+ + 2,3,4,5-Tetrahydrodipicolinate in the cytosol. L-2-Amino-6-oxopimelate conversion to 2,3,4,5-Tetrahydrodipicolinate (spontaneous), no gene assigned.
- H2O + N-Succinyl-LL-2,6-diaminoheptanedioate → LL-2,6-Diaminoheptanedioate + Succinate in the cytosol. succinyl-diaminopimelate desuccinylase (EC 3.5.1.18), encoded by BN3796_RS19110 or BN3796_RS10620.
- LL-2,6-Diaminoheptanedioate ⇌ meso-2,6-Diaminoheptanedioate in the cytosol. diaminopimelate epimerase (EC 5.1.1.7), encoded by BN3796_RS00720.
- meso-2,6-Diaminoheptanedioate + H+ → CO2 + L-lysine in the cytosol. diaminopimelate decarboxylase (EC 4.1.1.20), encoded by BN3796_RS05185.
- L-lysine ⇌ (3S)-3,6-Diaminohexanoate in the cytosol. Lysine 2,3-aminomutase (EC 5.4.3.2), encoded by BN3796_RS07135.
- H+ + L-lysine → 1,5-Diaminopentane + CO2 in the cytosol. lysine decarboxylase (EC 4.1.1.18), encoded by BN3796_RS09270.